Pathway: Sulfur cycle - Natronobacterium lacisalsi
KEGG pathway hlc01320
Organism: Natronobacterium lacisalsi (Prokaryotes > Archaea > Methanobacteriota > Natronobacterium)
The steps and any description are KEGG's general ones. This genome's genes are matched to them by orthology.
Class: Pathway map

## Reactions
* 3'-Phosphoadenylyl sulfate => Sulfite. Thioredoxin + 3'-Phosphoadenylyl sulfate <=> Thioredoxin disulfide + Sulfite + Adenosine 3',5'-bisphosphate (R02021, EC 1.8.4.8). Catalysed by phosphoadenosine phosphosulfate reductase: CHINAEXTREME15905.
* Hydrogen sulfide => L-Cysteine. O-Acetyl-L-serine + Hydrogen sulfide <=> L-Cysteine + Acetate (R00897, EC 2.5.1.47). Catalysed by cysteine synthase: CHINAEXTREME16350.

## Other genes on the map
* CHINAEXTREME06775: DoxX family membrane protein [K16937; EC 1.8.5.2]
* CHINAEXTREME11635: DoxX family protein [K16937; EC 1.8.5.2]
* CHINAEXTREME13205: hypothetical protein [K16937; EC 1.8.5.2]
* CHINAEXTREME15740: hypothetical protein [K16937; EC 1.8.5.2]
* CHINAEXTREME20615: DoxX family protein [K16937; EC 1.8.5.2]

## Modules complete in this genome
* Cysteine biosynthesis, serine => cysteine (M00021)
